Glycolysis / Gluconeogenesis in Geobacter sulfurreducens PCA
Subsystem of KBase model GCF_000007985.2, a genome-scale metabolic model of Geobacter sulfurreducens PCA. It holds 17 reactions and 21 genes.
The model file names no subsystems; reactions are grouped by the subsystem or pathway that their identifiers have in BiGG, VMH, KEGG or MetaCyc, so a group may be only a fragment of its pathway.

- ATP + Pyruvate <-> ADP + Phosphoenolpyruvate + H+ in the cytosol. ATP:pyruvate 2-O-phosphotransferase (EC 2.7.1.40), encoded by GSU3331.
- 2-Phospho-D-glycerate <-> H2O + Phosphoenolpyruvate in the cytosol. 2-phospho-D-glycerate hydro-lyase (phosphoenolpyruvate-forming) (EC 4.2.1.11), encoded by GSU0071 and GSU2286.
- NAD + Phosphate + Glyceraldehyde3-phosphate <-> NADH + H+ + 1,3-Bisphospho-D-glycerate in the cytosol. D-Glyceraldehyde-3-phosphate:NAD+ oxidoreductase(phosphorylating) (EC 1.2.1.12, 1.2.1.59), encoded by GSU1629.
- ATP + 3-Phosphoglycerate <-> ADP + 1,3-Bisphospho-D-glycerate in the cytosol. ATP:3-phospho-D-glycerate 1-phosphotransferase (EC 2.7.2.3), encoded by GSU3628.
- H2O + 1,3-Bisphospho-D-glycerate -> Phosphate + H+ + 3-Phosphoglycerate in the cytosol. 3-Phospho-D-glyceroyl phosphate phosphohydrolase (EC 3.6.1.7), encoded by GSU0889.
- 2-Phospho-D-glycerate <-> 3-Phosphoglycerate in the cytosol. 2-Phospho-D-glycerate 2,3-phosphomutase (EC 5.4.2.1, 5.4.2.11, 5.4.2.12), encoded by GSU1612 or GSU3207.
- Oxaloacetate + GTP -> CO2 + GDP + Phosphoenolpyruvate in the cytosol. GTP:oxaloacetate carboxy-lyase (adding GTP;phosphoenolpyruvate-forming) (EC 4.1.1.32), encoded by GSU3385.
- Glyceraldehyde3-phosphate <-> Glycerone-phosphate in the cytosol. D-glyceraldehyde-3-phosphate aldose-ketose-isomerase (EC 5.3.1.1), encoded by GSU3627.
- ADPglucose + glycogen(n-1) <-> ADP + Glycogen in the cytosol. glycogen synthase (ADPGlc) (EC 2.4.1.21), encoded by GSU3257 and GSU1023.
- Acetyl-CoA + Dihydrolipoamide <-> CoA + S-Acetyldihydrolipoamide in the cytosol. acetyl-CoA:enzyme N6-(dihydrolipoyl)lysine S-acetyltransferase (EC 2.3.1.12), encoded by GSU2435.
- Lipoamide + 2-Hydroxyethyl-ThPP <-> TPP + S-Acetyldihydrolipoamide in the cytosol. 2-(alpha-Hydroxyethyl)thiamine diphosphate:lipoamide (EC 1.2.4.1), encoded by GSU2436 and GSU2443.
- Pyruvate + TPP + H+ -> CO2 + 2-Hydroxyethyl-ThPP in the cytosol. pyruvate:thiamin diphosphate acetaldehydetransferase (decarboxylating) (EC 1.2.4.1, 2.2.1.6, 4.1.1.1), encoded by (GSU1911 and GSU1910) or (GSU2436 and GSU2443).
- ATP + beta-D-Glucose <-> ADP + H+ + beta-D-Glucose 6-phosphate in the cytosol. ATP:beta-D-glucose 6-phosphotransferase (EC 2.7.1.1, 2.7.1.2), encoded by GSU1702.
- beta-D-Glucose 6-phosphate <-> D-fructose-6-phosphate in the cytosol. beta-D-Glucose 6-phosphate ketol-isomerase (EC 5.3.1.9), encoded by GSU1311.
- D-glucose-6-phosphate <-> beta-D-Glucose 6-phosphate in the cytosol. alpha-D-Glucose 6-phosphate ketol-isomerase (EC 5.1.3.15, 5.3.1.9), encoded by GSU1311.
- NAD + Ethanol <-> NADH + H+ + Acetaldehyde in the cytosol. Ethanol:NAD+ oxidoreductase (EC 1.1.1.1, 1.1.1.71), encoded by GSU3125.
- Glucose-1-phosphate <-> D-glucose-6-phosphate in the cytosol. alpha-D-Glucose 1-phosphate 1,6-phosphomutase (EC 5.4.2.2, 5.4.2.5), encoded by GSU2013.